A KEGG organism pathway
Organism: Treponema pallidum Fribourg-Blanc (Prokaryotes > Bacteria > Spirochaetota > Treponema)
Genes are placed on KEGG's reference pathway by orthology. The organism may not use every step.

Reactions:
D-Glucose 1-phosphate <=> D-Glucose 6-phosphate (R08639, EC 5.4.2.2). Catalysed by phosphoglucomutase: TPFB_0642.
D-Glucose => D-Glucose 6-phosphate. ATP + D-Glucose <=> ADP + D-Glucose 6-phosphate (R00299, EC 2.7.1.1). Catalysed by hexokinase: TPFB_0505.
D-Glucose 6-phosphate <=> D-Fructose 6-phosphate (R00771, EC 5.3.1.9). Catalysed by glucose-6-phosphate isomerase: pgi (TPFB_0475).
D-Fructose => D-Fructose 6-phosphate. ATP + D-Fructose <=> ADP + D-Fructose 6-phosphate (R00760, EC 2.7.1.1). Catalysed by hexokinase: TPFB_0505.

Name of this pathway: Starch and sucrose metabolism - Treponema pallidum Fribourg-Blanc
KEGG pathway tpb00500
Class: Metabolism > Carbohydrate metabolism
